One subsystem of 700447 (SBRG/Pseudomonas_putida_GEMs), a genome-scale metabolic model of an organism or community that the file does not name: 7 reactions and 2 genes.
The model file names no subsystems; reactions are grouped by the subsystem or pathway that their identifiers have in BiGG, VMH, KEGG or MetaCyc, so a group may be only a fragment of its pathway.

1. C160 fatty acid activation, EC 6.2.1.3
   ATP + CoA + Hexadecanoate (n-C16:0) -> AMP + Palmitoyl-CoA (n-C16:0CoA) + Diphosphate  (cytosol)
   Genes: PP_4549 or PP_4550

2. fatty acid CoA ligase hexadecenoate, EC 6.2.1.3
   ATP + CoA + Hexadecenoate (n-C16:1) -> AMP + Hexadecenoyl-CoA (n-C16:1CoA) + Diphosphate  (cytosol)
   Genes: PP_4549 or PP_4550

3. C180 fatty acid activation, EC 6.2.1.3
   ATP + CoA + Octadecanoate (n-C18:0) -> AMP + Diphosphate + Stearoyl-CoA (n-C18:0CoA)  (cytosol)
   Genes: PP_4549 or PP_4550

4. fatty acid CoA ligase, EC 6.2.1.3
   ATP + CoA + Vaccenic acid -> AMP + Diphosphate + Vaccenyl coenzyme A  (cytosol)
   Genes: PP_4549 or PP_4550

5. C181 fatty acid activation, EC 6.2.1.3
   ATP + CoA + Octadecenoate (n-C18:1) -> AMP + Octadecenoyl-CoA (n-C18:1CoA) + Diphosphate  (cytosol)
   Genes: PP_4549 or PP_4550

6. fatty acid CoA ligase, EC 6.2.1.3
   ATP + CoA + Linoleic acid (all cis C18:2) n-6 -> AMP + Linoleic coenzyme A + Diphosphate  (cytosol)
   Genes: PP_4549 or PP_4550

7. fatty acid CoA ligase octanoate, EC 6.2.1.2
   ATP + CoA + Octanoate (n-C8:0) -> AMP + Octanoyl-CoA (n-C8:0CoA) + Diphosphate  (cytosol)
   Genes: PP_4549 or PP_4550

Subsystem: Fatty acid activation